folate transformations I in an organism or community that the file does not name
Subsystem of C_beijerinckii_13821 (DriesClose/Validation-PaRMMoSaHN), a genome-scale metabolic model of an organism or community that the file does not name. It holds 9 reactions and 5 genes.

1. 5,10-methylenetetrahydrofolate:NADP+ oxidoreductase, EC 1.5.1.5
   NADP + 5-10-Methylenetetrahydrofolate <-> NADPH + 5-10-Methenyltetrahydrofolate  (cytosol)
   Genes: EGBHEG_22050
   KEGG R01220; MetaNetX MNXR101749

2. 5,10-Methenyltetrahydrofolate 5-hydrolase(decyclizing), EC 3.5.4.9
   H2O + 5-10-Methenyltetrahydrofolate <-> H+ + 10-Formyltetrahydrofolate  (cytosol)
   Genes: EGBHEG_22050
   KEGG R01655; MetaNetX MNXR101748

3. 5-methyltetrahydrofolate:NADP+ oxidoreductase, EC 1.5.1.20, 1.1.1.171
   H+ + NADPH + 5-10-Methylenetetrahydrofolate -> NADP + 5-Methyltetrahydrofolate  (cytosol)
   Genes: EGBHEG_00385
   KEGG R01224; MetaNetX MNXR101752

4. 5-Methyltetrahydrofolate:L-homocysteine S-methyltransferase, EC 2.1.1.13
   Homocysteine + 5-Methyltetrahydrofolate -> L-Methionine + Tetrahydrofolate  (cytosol)
   Genes: EGBHEG_16265
   KEGG R00946; MetaNetX MNXR101481

5. Formate:tetrahydrofolate ligase (ADP-forming), EC 6.3.4.3
   ATP + Formate + Tetrahydrofolate -> Phosphate + ADP + 10-Formyltetrahydrofolate  (cytosol)
   Genes: EGBHEG_22595
   KEGG R00943; MetaNetX MNXR99672

6. 5,10-Methylenetetrahydrofolate:glycine hydroxymethyltransferase, EC 2.1.2.1
   H2O + Glycine + 5-10-Methylenetetrahydrofolate <-> L-Serine + Tetrahydrofolate  (cytosol)
   Genes: EGBHEG_00590
   KEGG R00945; MetaNetX MNXR100142

7. 5,10-methylenetetrahydromethanopterin:glycine hydroxymethyltransferase, EC 2.1.2.1
   L-Serine + H4MPT -> H2O + Glycine + 5,10-Methylenetetrahydromethanopterin  (cytosol)
   Genes: EGBHEG_00590

8. 5-methyltetrahydrofolate:NAD+ oxidoreductase, EC 1.5.1.20, 1.1.1.171
   H+ + NADH + 5-10-Methylenetetrahydrofolate -> NAD + 5-Methyltetrahydrofolate  (cytosol)
   Genes: EGBHEG_00385
   KEGG R07168; MetaNetX MNXR101751

9. 5-methyltetrahydropteroyltri-L-glutamate:L-selenohomocysteine Se-methyltransferase, EC 2.1.1.13
   5-Methyltetrahydropteroyltri-L-glutamate + Selenohomocysteine <-> Tetrahydropteroyltri-L-glutamate + Selenomethionine  (cytosol)
   Genes: EGBHEG_16265